A KEGG organism pathway
Organism: Saccharolobus islandicus Y.G.57.14 (Prokaryotes > Archaea > Thermoproteota > Saccharolobus)
The steps and any description are KEGG's general ones. This genome's genes are matched to them by orthology.

Reactions:
- L-Selenocysteine => L-Alanine + Hydrogen selenide. L-Selenocysteine + Reduced acceptor <=> Hydrogen selenide + L-Alanine + Acceptor (R03599, EC 4.4.1.16). Catalysed by cysteine desulfurase / selenocysteine lyase: YG5714_0032.
- Selenate => Adenylyl selenate. ATP + Selenate <=> Diphosphate + Adenylyl selenate (R04929, EC 2.7.7.4). Catalysed by sulfate adenylyltransferase: YG5714_2563.
- L-Selenocysteine => L-Selenocystathionine. O-Phosphorylhomoserine + L-Selenocysteine <=> L-Selenocystathionine + Orthophosphate (R04944, EC 2.5.1.48). Catalysed by cystathionine gamma-synthase: YG5714_0169.
- Selenohomocysteine => L-Selenomethionine. Selenohomocysteine + 5-Methyltetrahydropteroyltri-L-glutamate <=> L-Selenomethionine + Tetrahydropteroyltri-L-glutamate (R09365, EC 2.1.1.14). Catalysed by 5-methyltetrahydropteroyltriglutamate--homocysteine methyltransferase: YG5714_1812, YG5714_1813.
- L-Selenomethionine => Selenomethionyl-tRNA(Met). ATP + L-Selenomethionine + tRNA(Met) <=> AMP + Diphosphate + Selenomethionyl-tRNA(Met) (R04773, EC 6.1.1.10). Catalysed by methionyl-tRNA synthetase: YG5714_1574.
- L-Selenocysteine => L-Selenocystathionine. O-Succinyl-L-homoserine + L-Selenocysteine <=> L-Selenocystathionine + Succinate (R04946, EC 2.5.1.48). Catalysed by cystathionine gamma-synthase: YG5714_0169.
- Selenite => Hydrogen selenide. Hydrogen selenide + 3 NADP+ + 3 H2O <=> Selenite + 3 NADPH + 5 H+ (R03596, EC 1.8.1.9). Catalysed by thioredoxin reductase (NADPH): YG5714_0213, YG5714_2720.
- Methylselenic acid => Methaneselenol. 2 NADPH + 2 H+ + Methylselenic acid <=> 2 NADP+ + 2 H2O + Methaneselenol (R09372, EC 1.8.1.9). Catalysed by thioredoxin reductase (NADPH): YG5714_0213, YG5714_2720.

The pathway described above: Selenocompound metabolism - Saccharolobus islandicus Y.G.57.14
KEGG pathway siy00450
Class: Metabolism > Metabolism of other amino acids
